Glutathione metabolism in Levilactobacillus zymae
Subsystem of Lactobacillus zymae strain ACA-DC 3411 (Tjmoutinho/Lactobacillus), a genome-scale metabolic model of Levilactobacillus zymae. It holds 4 reactions and 5 genes.
The model file names no subsystems; reactions are grouped by the subsystem or pathway that their identifiers have in BiGG, VMH, KEGG or MetaCyc, so a group may be only a fragment of its pathway.

1. L-cysteinylglycine dipeptidase, EC 3.4.11.1, 3.4.11.2, 3.4.11.23
   H2O + Cys-Gly <-> Glycine + L-Cysteine  (cytosol)
   Genes: (267363_._3_._peg_._132 or 267363_._3_._peg_._1990) or 267363_._3_._peg_._1466

2. L-Glutamate:L-cysteine gamma-ligase (ADP-forming), EC 6.3.2.2
   ATP + L-Glutamate + L-Cysteine -> ADP + Phosphate + H+ + gamma-Glutamylcysteine  (cytosol)
   Genes: 267363_._3_._peg_._837

3. glutathione gamma-glutamylaminopeptidase, EC 2.3.2.2, 3.4.19.13
   L-Glutamate + Cys-Gly -> H2O + GSH  (cytosol)

4. Thiosulfate:thiol sulfurtransferase, EC 2.8.1.3
   2 GSH + H2S2O3 <-> H+ + Sulfite + Oxidized glutathione + H2S  (cytosol)
   Genes: 267363_._3_._peg_._1007

Genes: 267363_._3_._peg_._837, 267363_._3_._peg_._132, 267363_._3_._peg_._1990, 267363_._3_._peg_._1466, 267363_._3_._peg_._1007